Path2Models BMID000000141237: Butirosin and neomycin biosynthesis
Organism: Streptococcus gordonii str. Challis substr. CH1
1 reaction and 1 gene.
The model assigns no subsystems; reactions are grouped by the KEGG pathway of their KEGG reaction, so a group may be only a fragment of its pathway. Arrows are two-way because the pipeline did not curate directions.

1. ATP:D-glucose 6-phosphotransferase (MNXR2720_i), EC 2.7.1.1, 2.7.1.2
   H(+) + beta-D-glucose 6-phosphate(2-) + ADP <=> ATP + D-glucopyranose  (intracellular)
   Genes: SGO_1144